Chang2011_MetabolicNetworkReconstruction_ChlamydomonasReinhardtii (WiFuchs/cvmax): TCA cycle
Organism: Chlamydomonas reinhardtii
24 reactions and 21 genes.

1. citrate synthase, mitochondrial, EC 2.3.3.1, 2.3.3.16, 2.3.3.3
   Acetyl-CoA + H2O + Oxaloacetate => Citrate + CoA + H+  (mitochondria)
   Genes: CRv4_Au5.s12.g3366.t1

2. Aconitate hydratase, mitochondrial, EC 4.2.1.3
   Citrate <=> Isocitrate  (mitochondria)
   Genes: CRv4_Au5.s1.g1822.t1

3. isocitrate dehydrogenase (NAD)
   Isocitrate + NAD+ => 2-Oxoglutarate + CO2 + NADH  (mitochondria)
   Genes: CRv4_Au5.s17.g7620.t1

4. 2-oxoglutarate dehydrogenase E1 component
   2-Oxoglutarate + H+ + Lipoamide => CO2 + S-Succinyldihydrolipoamide  (mitochondria)
   Genes: CRv4_Au5.s12.g3808.t1

5. 2-oxoglutarate dehydrogenase E2 component, EC 2.3.1.61
   CoA + H+ + S-Succinyldihydrolipoamide <=> Dihydrolipoamide + Succinyl-CoA  (mitochondria)
   Genes: CRv4_Au5.s7.g14309.t1

6. succinyl-CoA ligase (GDP-forming)
   CoA + GTP + Succinate <=> GDP + Phosphate + Succinyl-CoA  (mitochondria)
   Genes: CRv4_Au5.s17.g7113.t1 and CRv4_Au5.s3.g11021.t1

7. succinyl-CoA ligase (ADP-forming), EC 6.2.1.5
   ATP + CoA + H+ + Succinate <=> ADP + Phosphate + Succinyl-CoA  (mitochondria)
   Genes: CRv4_Au5.s17.g7113.t1 and CRv4_Au5.s3.g11021.t1

8. citrate synthase, glyoxysomal
   Acetyl-CoA + H2O + Oxaloacetate => Citrate + CoA + H+  (glyoxysome)
   Genes: CRv4_Au5.s3.g10140.t1

9. Aconitate hydratase, glyoxysome, EC 4.2.1.3
   Citrate <=> Isocitrate  (glyoxysome)

10. Pyruvate carboxylase
   ATP + Bicarbonate + Pyruvate <=> ADP + H+ + Oxaloacetate + Phosphate  (cytosol)
   Genes: CRv4_Au5.s6.g12571.t1

11. citrate synthase, EC 2.3.3.1, 2.3.3.16, 2.3.3.3
   Acetyl-CoA + H2O + Oxaloacetate => Citrate + CoA + H+  (cytosol)

12. aconitate hydratase, EC 4.2.1.3
   Citrate <=> Isocitrate  (cytosol)

13. isocitrate dehydrogenase (NADP)
   Isocitrate + NADP+ <=> 2-Oxoglutarate + CO2 + NADPH  (cytosol)
   Genes: CRv4_Au5.s4.g11563.t1

14. phosphoenolpyruvate carboxykinase, EC 4.1.1.49
   ATP + Oxaloacetate => ADP + CO2 + Phosphoenolpyruvate  (cytosol)
   Genes: CRv4_Au5.s2.g9626.t1 or CRv4_Au5.s2.g9626.t1

15. malate dehydrogenase, chloroplast, EC 1.1.1.299, 1.1.1.37
   H+ + NADH + Oxaloacetate <=> L-Malate + NAD+  (chloroplast)
   Genes: CRv4_Au5.s3.g11041.t1 or CRv4_Au5.s9.g15688.t1

16. malate dehydrogenase, mitochondrial, EC 1.1.1.299, 1.1.1.37
   H+ + NADH + Oxaloacetate <=> L-Malate + NAD+  (mitochondria)
   Genes: CRv4_Au5.s2.g9718.t1

17. fumarate hydratase, EC 4.2.1.2
   Fumarate + H2O <=> L-Malate  (mitochondria)
   Genes: CRv4_Au5.s1.g1374.t1 or CRv4_Au5.s6.g12484.t1

18. malate dehydrogenase (NAD)
   H+ + NADH + Oxaloacetate <=> L-Malate + NAD+  (glyoxysome)
   Genes: CRv4_Au5.s10.g117.t1

19. Isocitrate dehydrogenase (NADP+), reversible, EC 1.1.1.42
   Isocitrate + NADP+ <=> 2-Oxoglutarate + CO2 + NADPH  (chloroplast)

20. succinate dehydrogenase (ubiquinone)
   Ubiquinone + Succinate <=> Fumarate + Ubiquinol  (mitochondria)
   Genes: CRv4_Au5.s14.g5444.t1 and CRv4_Au5.s6.g12681.t1

21. succinate dehydrogenase Complex II
   FAD + Succinate => FADH2 + Fumarate  (mitochondria)
   Genes: CRv4_Au5.s1.g1377.t1

22. phosphoenolpyruvate carboxykinase, mitochondria, EC 4.1.1.49
   ATP + Oxaloacetate => ADP + CO2 + Phosphoenolpyruvate  (mitochondria)
   Genes: CRv4_Au5.s2.g9626.t1 or CRv4_Au5.s2.g9626.t1

23. malate dehydrogenase (NADP)
   L-Malate + NADP+ => H+ + NADPH + Oxaloacetate  (flagellum)
   Genes: CRv4_Au5.s9.g15688.t1

24. malate dehydrogenase, flagellar, EC 1.1.1.299, 1.1.1.37
   H+ + NADH + Oxaloacetate <=> L-Malate + NAD+  (flagellum)
   Genes: CRv4_Au5.s12.g2758.t1

Genes: CRv4_Au5.s7.g14309.t1, CRv4_Au5.s12.g3808.t1, CRv4_Au5.s12.g3366.t1, CRv4_Au5.s3.g10140.t1, CRv4_Au5.s17.g7620.t1, CRv4_Au5.s9.g15688.t1, CRv4_Au5.s17.g7113.t1, CRv4_Au5.s3.g11021.t1, CRv4_Au5.s6.g12571.t1, CRv4_Au5.s12.g2758.t1, CRv4_Au5.s3.g11041.t1, CRv4_Au5.s2.g9718.t1, CRv4_Au5.s10.g117.t1, CRv4_Au5.s1.g1822.t1, CRv4_Au5.s1.g1374.t1, CRv4_Au5.s6.g12484.t1, CRv4_Au5.s4.g11563.t1, CRv4_Au5.s14.g5444.t1, CRv4_Au5.s6.g12681.t1, CRv4_Au5.s1.g1377.t1, CRv4_Au5.s2.g9626.t1